One subsystem of scoGEM_before_transporter_addition (Sco-GEM), a genome-scale metabolic model of Streptomyces coelicolor A3(2): 6 reactions and 16 genes.
The model file names no subsystems; reactions are grouped by the subsystem or pathway that their identifiers have in BiGG, VMH, KEGG or MetaCyc, so a group may be only a fragment of its pathway.

- Flavin adenine dinucleotide oxidized + Glycerol 3-phosphate → Dihydroxyacetone phosphate + Flavin adenine dinucleotide reduced in the cytoplasm. Glycerol-3-phosphate dehydrogenase (EC 1.1.5.3), encoded by SCO0670 or SCO1661 or SCO4774 or (SCO7005 and SCO7006).
- H+ + Nicotinamide adenine dinucleotide phosphate - reduced + Succinic semialdehyde → 4-hydroxybutanoate + Nicotinamide adenine dinucleotide phosphate in the cytoplasm. succinate semialdehyde reductase;succinate semialdehyde reductase (NADPH) (EC 1.1.1.-, 1.1.1.), encoded by SCO0645.
- Isobutyryl-CoA ⇌ Butanoyl-CoA in the cytoplasm. isobutyryl-CoA mutase (irreversible) (EC 5.4.99.13), encoded by SCO5415 and (SCO4800 or SCO6833).
- myo-Inositol + Nicotinamide adenine dinucleotide ⇌ 2-Inosose + H+ + Nicotinamide adenine dinucleotide - reduced in the cytoplasm. inositol 2-dehydrogenase (EC 1.1.1.18), encoded by SCO6255 or SCO6984 or SCO7254.
- Acetoacetate + Succinyl-CoA ⇌ Acetoacetyl-CoA + Succinate in the cytoplasm. 3-oxoacid CoA-transferase (Succinyl-CoA: acetoacetate) (EC 2.8.3.5), encoded by SCO6702 and SCO6703.
- ATP + Phosphate + Pyruvate ⇌ AMP + H+ + Phosphoenolpyruvate + Diphosphate in the cytoplasm. Pyruvate,phosphate dikinase (EC 2.7.9.1), encoded by SCO0208 or SCO2494.

Genes: SCO0670, SCO1661, SCO4774, SCO7005, SCO7006, SCO0645, SCO5415, SCO4800, SCO6833, SCO6255, SCO6984, SCO7254, SCO6702, SCO6703, SCO0208, SCO2494

Subsystem: Central Metabolism